Cardiolipin Biosynthesis CL(20:5(5Z,8Z,11Z,14Z,17Z)/16:0/18:2(9Z,12Z)/16:0) (SMP0682145)

Organism: Rattus norvegicus
Category: Metabolite Pathway / Metabolic
Propagated by homology from SMP0233703

Description
Cardiolipin (CL) is an important component of the inner mitochondrial membrane where it constitutes about 20% of the total lipid composition. It is essential for the optimal function of numerous enzymes that are involved in mitochondrial energy metabolism (Wikipedia). Cardiolipin biosynthesis occurs mainly in the mitochondria, but there also exists an alternative synthesis route for CDP-diacylglycerol that takes place in the endoplasmic reticulum. This second route may supplement this pathway. All membrane-localized enzymes are coloured dark green in the image. First, dihydroxyacetone phosphate (or glycerone phosphate) from glycolysis is used by the cytosolic enzyme glycerol-3-phosphate dehydrogenase [NAD(+)] to synthesize sn-glycerol 3-phosphate. Second, the mitochondrial outer membrane enzyme glycerol-3-phosphate acyltransferase esterifies an acyl-group to the sn-1 position of sn-glycerol 3-phosphate to form 1-acyl-sn-glycerol 3-phosphate (lysophosphatidic acid or LPA). Third, the enzyme 1-acyl-sn-glycerol-3-phosphate acyltransferase converts LPA into phosphatidic acid (PA or 1,2-diacyl-sn-glycerol 3-phosphate) by esterifying an acyl-group to the sn-2 position of the glycerol backbone. PA is then transferred to the inner mitochondrial membrane to continue cardiolipin synthesis. Fourth, magnesium-dependent phosphatidate cytidylyltransferase catalyzes the conversion of PA into CDP-diacylglycerol. Fifth, CDP-diacylglycerol--glycerol-3-phosphate 3-phosphatidyltransferase synthesizes phosphatidylglycerophosphate (PGP). Sixth, phosphatidylglycerophosphatase and protein-tyrosine phosphatase dephosphorylates PGP to form phosphatidylglycerol (PG). Last, cardiolipin synthase catalyzes the synthesis of cardiolipin by transferring a phosphatidyl group from a second CDP-diacylglycerol to PG. It requires a divalent metal cation cofactor.

References
PMID 15057822, PMID 22673903, PMID 15489334, PMID 15632090